One subsystem of SRR9221997.asm1 (Gibbons-Lab/2021_microbiome_course_data), a genome-scale metabolic model of an organism or community that the file does not name: 8 reactions and 5 genes.
The model file names no subsystems; reactions are grouped by the subsystem or pathway that their identifiers have in BiGG, VMH, KEGG or MetaCyc, so a group may be only a fragment of its pathway.

1. Allantoinase, EC 3.5.2.5
   Allantoin + H2O -> Allantoate + H+  (cytosol)
   Genes: k141_183_33

2. Nitrate reductase (NADH), EC 1.7.1.1, 1.7.1.2
   H+ + NADH + Nitrate -> H2O + NAD+ + Nitrite  (cytosol)
   Genes: k141_166_73

3. Nitrite Reductase (Ubiquinole-8, periplasm)
   2 H+ [periplasm] + Nitrite [periplasm] + 3 Ubiquinol-8 [cytosol] -> 2 H2O [periplasm] + Ammonium [periplasm] + 3 Ubiquinone-8 [cytosol]

4. Ureidoglycolate hydrolase, EC 3.5.1.116, 3.5.3.19
   H2O + 2 H+ + (-)-Ureidoglycolate -> CO2 + Glyoxylate + 2 Ammonium  (cytosol)

5. Urea carboxylase, EC 6.3.4.6
   ATP + Bicarbonate + Urea <-> ADP + Allophanate + H+ + Phosphate  (cytosol)
   Genes: k141_161_49

6. Allophanate hydrolase, EC 3.5.1.54
   Allophanate + H2O + 3 H+ -> 2 CO2 + 2 Ammonium  (cytosol)
   Genes: k141_161_49

7. Glutamate dehydrogenase (NAD), EC 1.4.1.2, 1.4.1.3, 1.4.1.4
   L-Glutamate + H2O + NAD+ <-> 2-Oxoglutarate + 2 H+ + NADH + Ammonia  (cytosol)
   Genes: k141_27_56

8. L-glutamate ferredoxin oxidoreductase, EC 1.4.7.1
   2-Oxoglutarate + 2 Reduced ferredoxin + L-Glutamine + 2 H+ -> 2 Oxidized ferredoxin + 2 L-Glutamate  (cytosol)
   Genes: k141_177_28

Genes: k141_183_33, k141_161_49, k141_27_56, k141_177_28, k141_166_73

Subsystem: Nitrogen metabolism